Cardiolipin Biosynthesis CL(20:4(5Z,8Z,11Z,14Z)/18:2(9Z,12Z)/18:0/14:0) (SMP0704155)

Organism: Rattus norvegicus
Category: Metabolite Pathway / Metabolic
Propagated by homology from SMP0242888

Description
Cardiolipin (CL) is an important component of the inner mitochondrial membrane where it constitutes about 20% of the total lipid composition. It is essential for the optimal function of numerous enzymes that are involved in mitochondrial energy metabolism (Wikipedia). Cardiolipin biosynthesis occurs mainly in the mitochondria, but there also exists an alternative synthesis route for CDP-diacylglycerol that takes place in the endoplasmic reticulum. This second route may supplement this pathway. All membrane-localized enzymes are coloured dark green in the image. First, dihydroxyacetone phosphate (or glycerone phosphate) from glycolysis is used by the cytosolic enzyme glycerol-3-phosphate dehydrogenase [NAD(+)] to synthesize sn-glycerol 3-phosphate. Second, the mitochondrial outer membrane enzyme glycerol-3-phosphate acyltransferase esterifies an acyl-group to the sn-1 position of sn-glycerol 3-phosphate to form 1-acyl-sn-glycerol 3-phosphate (lysophosphatidic acid or LPA). Third, the enzyme 1-acyl-sn-glycerol-3-phosphate acyltransferase converts LPA into phosphatidic acid (PA or 1,2-diacyl-sn-glycerol 3-phosphate) by esterifying an acyl-group to the sn-2 position of the glycerol backbone. PA is then transferred to the inner mitochondrial membrane to continue cardiolipin synthesis. Fourth, magnesium-dependent phosphatidate cytidylyltransferase catalyzes the conversion of PA into CDP-diacylglycerol. Fifth, CDP-diacylglycerol--glycerol-3-phosphate 3-phosphatidyltransferase synthesizes phosphatidylglycerophosphate (PGP). Sixth, phosphatidylglycerophosphatase and protein-tyrosine phosphatase dephosphorylates PGP to form phosphatidylglycerol (PG). Last, cardiolipin synthase catalyzes the synthesis of cardiolipin by transferring a phosphatidyl group from a second CDP-diacylglycerol to PG. It requires a divalent metal cation cofactor.

References
PMID 15057822, PMID 22673903, PMID 15489334, PMID 15632090